Amino acids and related molecules in an organism or community that the file does not name
Subsystem of GCF_964252455.1 (pascalaldo/bigg_models_data), a genome-scale metabolic model of an organism or community that the file does not name. It holds 7 reactions and 7 genes.
The model file names no subsystems; reactions are grouped by the subsystem or pathway that their identifiers have in BiGG, VMH, KEGG or MetaCyc, so a group may be only a fragment of its pathway.

- D-Alanyl-D-alanine + H2O -> 2 D-Alanine in the extracellular space. D alanyl aminopeptidase (EC 3.4.13.22), encoded by CLOINNGCF_964252455_06595.
- L-Glutamine + 5-[(5-phospho-1-deoxyribulos-1-ylamino)methylideneamino]-1-(5-phosphoribosyl)imidazole-4-carboxamide -> 5-Amino-1-(5-Phospho-D-ribosyl)imidazole-4-carboxamide + D-erythro-1-(Imidazol-4-yl)glycerol 3-phosphate + L-Glutamate + H+ in the cytosol. Imidazole glycerol 3 phosphate synthase (EC 2.4.2.-, 4.1.3.-), encoded by CLOINNGCF_964252455_17160.
- D-erythro-1-(Imidazol-4-yl)glycerol 3-phosphate -> H2O + 3-(Imidazol-4-yl)-2-oxopropyl phosphate in the cytosol. Imidazoleglycerol phosphate dehydratase (EC 4.2.1.19), encoded by CLOINNGCF_964252455_17145.
- L-Glutamate + 3-(Imidazol-4-yl)-2-oxopropyl phosphate <-> 2-Oxoglutarate + L-Histidinol phosphate in the cytosol. Histidinol phosphate transaminase (EC 2.6.1.9), encoded by CLOINNGCF_964252455_17150.
- Carbamoyl phosphate + L Ornithine <-> L-Citrulline + H+ + Phosphate in the cytosol. Ornithine carbamoyltransferase (EC 2.1.3.3), encoded by CLOINNGCF_964252455_19440.
- L Methionine S oxide + Reduced thioredoxin -> H2O + L-Methionine + Oxidized thioredoxin in the cytosol. L methionine S oxide reductase  trdrd (EC 1.8.4.13, 1.8.4.14), encoded by CLOINNGCF_964252455_05890 or CLOINNGCF_964252455_07650.
- Hydrogen peroxide + L-Methionine -> H2O + L Methionine S oxide in the cytosol. L methionine S oxide reductase  H2O2, encoded by CLOINNGCF_964252455_05890.